Pentose and glucuronate interconversions in Escherichia coli 89 0511
Subsystem of AGORA2 Escherichia coli 89 0511, a genome-scale metabolic model of Escherichia coli 89 0511, version 2.01. It holds 27 reactions and 44 genes.

1. arabinose-5-phosphate isomerase, EC 5.3.1.13
   D-ribulose 5-phosphate(2-) ⇌ D-Arabinose 5-phosphate  (cytosol)
   Genes: BE19_RS06245 or BE19_RS08025
   MetaNetX MNXR300

2. L-Arabitol:NAD+ 1-oxidoreductase
   L-arabinitol + NAD+ ⇌ L-arabinose + H+ + NADH  (cytosol)
   Genes: WP_001186359.1

3. L-arabinitol:NADP oxidoreductase, EC 1.1.1.21
   L-arabinitol + NADP+ ⇌ L-arabinose + H+ + NADPH  (cytosol)
   Genes: WP_001186359.1
   MetaNetX MNXR757

4. L-arabinose isomerase, EC 5.3.1.4
   L-arabinose ⇌ L-Ribulose  (cytosol)
   Genes: (BE19_RS24185 or WP_000151715.1) or (WP_001170658.1 or BE19_RS12055 or BE19_RS12145 or BE19_RS14420)
   MetaNetX MNXR5440

5. altronate hydrolase, EC 4.2.1.7
   D-Altronate → 2-Dehydro-3-deoxy-D-gluconate + H2O  (cytosol)
   Genes: WP_001199352.1 or BE19_RS06765
   MetaNetX MNXR686

6. 2-dehydro-3-deoxygluconokinase, EC 2.7.1.178, 2.7.1.45
   2-Dehydro-3-deoxy-D-gluconate + ATP → 2-Dehydro-3-deoxy-D-gluconate 6-phosphate + ADP + H+  (cytosol)
   Genes: BE19_RS04610

7. 2-deoxy-D-gluconate 3-dehydrogenase
   2-Dehydro-3-deoxy-D-gluconate + NAD+ ⇌ 2,5-Diketo-3-deoxy-D-gluconate + H+ + NADH  (cytosol)
   Genes: WP_000603526.1 or BE19_RS08030

8. 2-deoxy-D-gluconate 3-dehydrogenase
   2-Deoxy-D-gluconate + NAD+ ⇌ 3-Dehydro-2-deoxy-D-gluconate + H+ + NADH  (cytosol)
   Genes: WP_000603526.1 or BE19_RS08030

9. D ribose aldose ketose isomerase
   D-ribose ⇌ D-ribulose  (cytosol)
   Genes: BE19_RS16435
   MetaNetX MNXR71594

10. L-Galactono-1,4-lactone:oxygen 3-oxidoreductase
   L-Galactono-1,4-lactone + O2 ⇌ L-ascorbate + Hydrogen peroxide + H+  (cytosol)
   Genes: WP_000853959.1

11. D-Galactono-1,4-lactone hydroxyacylhydrolase
   gamma-D-Galactonolactone + H2O ⇌ D-Galactonate + H+  (cytosol)
   Genes: WP_000635546.1

12. ATP:D-galacturonate 1-phosphotransferase
   ATP + D-Galacturonate ⇌ ADP + D-Galacturonate 1-phosphate  (cytosol)
   Genes: WP_001295424.1

13. glucuronate isomerase (D-glucuronate), EC 5.3.1.12
   D-glucuronate ⇌ D-Fructuronate  (cytosol)
   Genes: BE19_RS06760 or WP_000187445.1
   MetaNetX MNXR2849

14. Mannonate oxidoreductase, EC 1.1.1.57
   D-Mannonate + NAD+ ⇌ D-Fructuronate + H+ + NADH  (cytosol)
   Genes: (BE19_RS00480 or BE19_RS15275) or WP_000208194.1
   MetaNetX MNXR3421

15. glucuronate isomerase (D-galacturonate), EC 5.3.1.12
   D-Galacturonate ⇌ D-Tagaturonate  (cytosol)
   Genes: WP_000187445.1 or BE19_RS06760
   MetaNetX MNXR84894

16. tagaturonate reductase, EC 1.1.1.58
   D-Altronate + NAD+ ⇌ H+ + NADH + D-Tagaturonate  (cytosol)
   Genes: BE19_RS15385 or WP_000854658.1
   MetaNetX MNXR4977

17. 3-keto-L-gulonate 6-phosphate decarboxylase, EC 4.1.1.85
   3-keto-L-gulonate-6-phosphate + H+ → CO2 + L-Xylulose 5-phosphate  (cytosol)
   Genes: BE19_RS00970
   MetaNetX MNXR3177

18. L-ribulose-5-phosphate 3-epimerase, EC 5.1.3.22, 5.-.-.-
   L-Ribulose 5-phosphate ⇌ L-Xylulose 5-phosphate  (cytosol)
   Genes: 1005399.3.4077_38.peg or 1005399.3.5085_37.peg
   MetaNetX MNXR5347

19. lacaldehyde reductase (R-propane-1,2-diol forming), EC 1.1.1.77
   H+ + (R)-lactaldehyde + NADH ⇌ (R)-propane-1,2-diol + NAD+  (cytosol)
   Genes: WP_000013588.1 or BE19_RS08240
   MetaNetX MNXR30684

20. Lacaldehyde reductase (R-propane-1,2-diol forming), NADPH, EC 1.1.1.21
   H+ + (R)-lactaldehyde + NADPH ⇌ (R)-propane-1,2-diol + NADP+  (cytosol)
   Genes: WP_001186359.1
   MetaNetX MNXR15079

21. D-mannonate hydrolyase, EC 4.2.1.8
   D-Mannonate → 2-Dehydro-3-deoxy-D-gluconate + H2O  (cytosol)
   Genes: BE19_RS00485 or WP_000438581.1
   MetaNetX MNXR3617

22. ATP:D-ribulose-5-phosphate 1-phosphotransferase, EC 2.7.1.19
   ATP + D-ribulose 5-phosphate(2-) ⇌ ADP + H+ + D-Ribulose 1,5-bisphosphate  (cytosol)
   Genes: WP_001274677.1 or BE19_RS00135
   MetaNetX MNXR8268

23. L-ribulose-phosphate 4-epimerase, EC 5.1.3.4
   L-Ribulose 5-phosphate ⇌ D-xylulose 5-phosphate(2-)  (cytosol)
   Genes: WP_000888654.1 or BE19_RS24190
   MetaNetX MNXR4588

24. Rhamnulokinase, EC 2.7.1.5
   ATP + L-xylulose ⇌ ADP + H+ + L-Xylulose 1-phosphate  (cytosol)
   Genes: BE19_RS02110 or WP_000144081.1
   MetaNetX MNXR73818

25. UDP-glucose 4,6-hydro-lyase (UDP-4-dehydro-6-deoxy-D-glucose-forming)
   UDPglucose ⇌ H2O + UDP-4-dehydro-6-deoxy-D-glucose  (cytosol)
   Genes: WP_000438581.1 or BE19_RS00485

26. UDPglucoseNAD+ oxidoreductase, EC 1.1.1.22
   H2O + 2 NAD+ + UDPglucose ⇌ 3 H+ + 2 NADH + UDP-D-glucuronate  (cytosol)
   Genes: BE19_RS12160 or WP_000704871.1
   MetaNetX MNXR70030

27. xylose isomerase, EC 5.3.1.5
   aldehydo-D-xylose ⇌ D-xylulose  (cytosol)
   Genes: (BE19_RS04375 or WP_001149589.1) or (BE19_RS01845 or WP_000789986.1)
   MetaNetX MNXR93714

Genes: BE19_RS06245, BE19_RS08025, WP_001186359.1, WP_001199352.1, BE19_RS06765, BE19_RS24185, WP_000151715.1, WP_001170658.1, BE19_RS12055, BE19_RS12145, BE19_RS14420, BE19_RS04610, WP_000603526.1, BE19_RS08030, BE19_RS16435, WP_000853959.1, WP_000635546.1, WP_001295424.1, BE19_RS06760, WP_000187445.1, BE19_RS00970, WP_000013588.1, BE19_RS08240, BE19_RS00480, BE19_RS15275, WP_000208194.1, BE19_RS00485, WP_000438581.1, WP_001274677.1, BE19_RS00135, 1005399.3.4077_38.peg, 1005399.3.5085_37.peg, WP_000888654.1, BE19_RS24190, BE19_RS02110, WP_000144081.1, BE19_RS15385, WP_000854658.1, BE19_RS12160, WP_000704871.1, BE19_RS04375, WP_001149589.1, BE19_RS01845, WP_000789986.1